Propanoate metabolism in an organism or community that the file does not name
Subsystem of BOFsensitivity_HTf1 (jdtibochab/sensitivityAnalysis), a genome-scale metabolic model of an organism or community that the file does not name. It holds 25 reactions and 15 genes.

1. 1-aminocyclopropane-1-carboxylate aminohydrolase (isomerizing), chloroplast, EC 3.5.99.7
   1-Aminocyclopropane-1-carboxylate + H2O ⇌ 2-Oxobutanoate + Ammonium  (chloroplast)
   Genes: maker_Scaffold_143-augustus-gene-0.210
   KEGG R00997
   Note: No references. Subcellular localization prediction methods indicate that the reaction most likely takes place in the mitochondrion. The reaction will also be placed in the chloroplast due to homology with C. reinhardtii. Gene matches with C. variabilis and C. subellipsodea were identified. Reaction from C. reinhardtii.

2. propanoyl-CoA:formate C-propanoyltransferase, chloroplast, EC 2.3.1.54
   2-Oxobutanoate + CoA → Formate + Propanoyl-CoA  (chloroplast)
   KEGG R06987
   Note: Activity present in Chlorella vulgaris and green algae

3. 1-aminocyclopropane-1-carboxylate aminohydrolase (isomerizing), mitochondria, EC 3.5.99.7
   1-Aminocyclopropane-1-carboxylate + H2O ⇌ 2-Oxobutanoate + Ammonium  (mitochondria)
   Genes: maker_Scaffold_143-augustus-gene-0.210
   KEGG R00997
   Note: No references. Subcellular localization prediction methods indicate that the reaction most likely takes place in the mitochondrion. The reaction will also be placed in the chloroplast due to homology with C. reinhardtii. Gene matches with C. variabilis and C. subellipsodea were identified. Reaction from C. reinhardtii.

4. propanoyl-CoA:formate C-propanoyltransferase, mitochondria, EC 2.3.1.54
   2-Oxobutanoate + CoA → Formate + Propanoyl-CoA  (mitochondria)
   KEGG R06987
   Note: Activity present in Chlorella vulgaris and green algae

5. propionyladenylate:CoA propionyltransferase, EC 6.2.1.1
   CoA + Propionyladenylate ⇌ AMP + H+ + Propanoyl-CoA  (mitochondria)
   Genes: maker_Scaffold_119-augustus-gene-0.91
   KEGG R00926
   Note: Sanchez et al. measured the effect of hypolipidemic drugs on acetyl-CoA synthetase among other metabolic enzymes. Subcellular localization prediction methods indicate that the reaction most likely takes place in the cytoplasm, but reaction is placed in the mitochondria due to homology with C. reinhardtii and neighboring reactions in the mitochondria. Gene matches with C. variabilis, C. subellipsoidea, and C reinhardtii were identified. Reaction from C. reinhardtii.

6. Propionyl-CoA carboxylase, EC 6.4.1.3
   ATP + Bicarbonate + Propanoyl-CoA → ADP + Phosphate + mmcoa-S  (mitochondria)
   Genes: maker_Scaffold_1424-snap-gene-0.42 and maker_Scaffold_756-augustus-gene-0.65
   KEGG R01859
   Note: No references. Subcellular localization prediction methods also determine that the reaction most likely takes place in the mitochondrion. A gene match with C. variabilis was identified. Reaction from KEGG.

7. Methylmalonyl-CoA epimerase, EC 5.1.99.1
   mmcoa-R ⇌ mmcoa-S  (mitochondria)
   Genes: maker_Scaffold_127-snap-gene-0.85
   KEGG R02765
   Note: No references. Subcellular localization prediction methods also determine that the reaction most likely takes place in the mitochondrion. A gene match with C. variabilis was identified. Reaction from KEGG.

8. ATP:propanoate adenyltransferase, EC 6.2.1.1
   ATP + Propionate (n-C3:0) ⇌ Propionyladenylate + Diphosphate  (mitochondria)
   Genes: maker_Scaffold_119-augustus-gene-0.91
   KEGG R01354
   Note: Sanchez et al. measured the effect of hypolipidemic drugs on acetyl-CoA synthetase among other metabolic enzymes. Subcellular localization prediction methods indicate that the reaction most likely takes place in the cytoplasm, but reaction is placed in the mitochondria due to homology with C. reinhardtii and neighboring reactions in the mitochondria. Gene matches with C. variabilis, C. subellipsoidea, and C reinhardtii were identified. Reaction from C. reinhardtii.

9. ATP:propanoate phosphotransferase, chloroplast, EC 2.7.2.1
   ATP + Propionate (n-C3:0) ⇌ ADP + Propanoyl phosphate  (chloroplast)
   Genes: maker_Scaffold_1030-augustus-gene-0.12
   KEGG R01353
   Note: No references. Subcellular localization prediction methods also determine that the reaction most likely takes place in the mitochondrion. The reaction will also be placed in the chloroplast due to homology with C. reinhardtii, in which the reaction is localized to both mitochondrion and chloroplast. Gene homology with C. variabilis, C. subellipsoidea, and C. reinhardtii was identified. Reaction from C. reinhardtii.

10. propanoyl-CoA:phosphate propanoyltransferase, chloroplast, EC 2.3.1.8
   CoA + Propanoyl phosphate → Phosphate + Propanoyl-CoA  (chloroplast)
   KEGG R00921
   Note: Activity present in Chlorella vulgaris and green algae

11. ATP:propanoate phosphotransferase, mitochondria, EC 2.7.2.1
   ATP + Propionate (n-C3:0) ⇌ ADP + Propanoyl phosphate  (mitochondria)
   Genes: maker_Scaffold_1030-augustus-gene-0.12
   KEGG R01353
   Note: No references. Subcellular localization prediction methods also determine that the reaction most likely takes place in the mitochondrion. The reaction will also be placed in the chloroplast due to homology with C. reinhardtii, in which the reaction is localized to both mitochondrion and chloroplast. Gene homology with C. variabilis, C. subellipsoidea, and C. reinhardtii was identified. Reaction from C. reinhardtii.

12. propanoyl-CoA:phosphate propanoyltransferase, mitochondria, EC 2.3.1.8
   CoA + Propanoyl phosphate → Phosphate + Propanoyl-CoA  (mitochondria)
   KEGG R00921
   Note: Activity present in Chlorella vulgaris and green algae

13. 3-Hydroxypropionyl-CoA hydro-lyase, mitochondria, EC 4.2.1.17, 5.3.3.8
   3-Hydroxypropionyl-CoA ⇌ H2O + Propenoyl-CoA  (mitochondria)
   Genes: (maker_Scaffold_23-augustus-gene-0.68) or (maker_Scaffold_1108-snap-gene-0.33) or (maker_Scaffold_90-augustus-gene-0.15) or (maker_Scaffold_805-augustus-gene-0.120)
   KEGG R03045
   Note: No references. Subcellular localization prediction methods indicate that the reaction most likely takes place in the cytoplasm and maybe also the mitochondria. Gene matches with C. variabilis, C. subellipsoidea, and C. reinhardtii were identified. Reaction from C. reinhardtii.

14. malonyl-CoA decarboxylase, EC 4.1.1.9
   Malonyl-CoA → Acetyl-CoA + CO2  (cytoplasm)
   KEGG R00233
   Note: Reaction from C. reinhardtii.

15. 3-oxopropionyl-CoA:NAD+ oxidoreductase
   H+ + Malonyl-CoA + NADPH ⇌ 3-oxopropionyl-CoA + H2O + NADP+  (cytoplasm)
   KEGG R00744

16. 3-hydroxypropionyl-CoA:NADP+ oxidoreductase, EC 1.1.1.-
   3-oxopropionyl-CoA + H+ + NADPH ⇌ 3-Hydroxypropionyl-CoA + NADP+  (cytoplasm)
   KEGG R04919

17. 3-hydroxyisobutyryl-CoA hydrolase, EC 3.1.2.4
   3-Hydroxypropionyl-CoA + H2O → 3-Hydroxypropanoate + CoA + H+  (cytoplasm)
   Genes: maker_Scaffold_143-augustus-gene-0.221
   KEGG R03158
   Note: No references. Subcellular localization prediction methods indicate that the reaction most likely takes place in the cytoplasm. Gene matches with C. variabilis and C. subellipsoidea were identified. Reaction from C. reinhardtii.

18. 3-hydroxypropionate dehydrogenase, EC 1.1.1.59
   3-Hydroxypropanoate + NAD+ ⇌ H+ + NADH + Malonate semialdehyde  (cytoplasm)
   Genes: maker_Scaffold_234-augustus-gene-0.197
   KEGG R01608
   Note: No references. The gene assignment for this reaction is uncertain. Subcellular localization prediction methods were unable to determine the compartment in which the reaction takes place. Therefore, the reaction is placed in the cytoplasm along with its neighboring reactions. Gene matches with C. subellipsoidea was identified. Reaction from KEGG.

19. 3-Hydroxypropionyl-CoA hydro-lyase, EC 4.2.1.17, 5.3.3.8
   3-Hydroxypropionyl-CoA ⇌ H2O + Propenoyl-CoA  (cytoplasm)
   Genes: (maker_Scaffold_1108-snap-gene-0.33) or (maker_Scaffold_90-augustus-gene-0.15)
   KEGG R03045
   Note: No references. Subcellular localization prediction methods indicate that the reaction most likely takes place in the cytoplasm and maybe also the mitochondria. Gene matches with C. variabilis, C. subellipsoidea, and C. reinhardtii were identified. Reaction from C. reinhardtii.

20. propanoyl-CoA:NADP+ 2-oxidoreductase, EC 1.3.1.-
   NADP+ + Propanoyl-CoA ⇌ H+ + NADPH + Propenoyl-CoA  (cytoplasm)
   Genes: genemark_Scaffold_1220-abinit-gene-0.13
   KEGG R00919

21. Propanoate:CoA ligase (AMP-forming), cytosol, EC 6.2.1.1
   ATP + CoA + Propionate (n-C3:0) → AMP + Propanoyl-CoA + Diphosphate  (cytoplasm)
   Genes: maker_Scaffold_119-augustus-gene-0.91
   KEGG R00925
   Note: Sanchez et al. measured the effect of hypolipidemic drugs on acetyl-CoA synthetase among other metabolic enzymes. Subcellular localization prediction methods indicate that the reaction most likely takes place in the cytoplasm. The reaction is also placed in the mitochondria and chloroplast due to homology with C. reinhardtii. Gene matches with C. variabilis, C. subellipsoidea, and C reinhardtii were identified. Reaction from C. reinhardtii.

22. Propanoate:CoA ligase (AMP-forming), chloroplast, EC 6.2.1.1
   ATP + CoA + Propionate (n-C3:0) → AMP + H+ + Propanoyl-CoA + Diphosphate  (chloroplast)
   Genes: maker_Scaffold_119-augustus-gene-0.91
   KEGG R00925
   Note: Sanchez et al. measured the effect of hypolipidemic drugs on acetyl-CoA synthetase among other metabolic enzymes. Subcellular localization prediction methods indicate that the reaction most likely takes place in the cytoplasm. The reaction is also placed in the mitochondria and chloroplast due to homology with C. reinhardtii. Gene matches with C. variabilis, C. subellipsoidea, and C reinhardtii were identified. Reaction from C. reinhardtii.

23. Propanoate:CoA ligase (AMP-forming), mitochondria, EC 6.2.1.1
   ATP + CoA + Propionate (n-C3:0) → AMP + H+ + Propanoyl-CoA + Diphosphate  (mitochondria)
   Genes: maker_Scaffold_119-augustus-gene-0.91
   KEGG R00925
   Note: Sanchez et al. measured the effect of hypolipidemic drugs on acetyl-CoA synthetase among other metabolic enzymes. Subcellular localization prediction methods indicate that the reaction most likely takes place in the cytoplasm. The reaction is also placed in the mitochondria and chloroplast due to homology with C. reinhardtii. Gene matches with C. variabilis, C. subellipsoidea, and C reinhardtii were identified. Reaction from C. reinhardtii.

24. 4-aminobutyrate aminotransferase, EC 2.6.1.19
   2-Oxoglutarate + beta-Alanine → L-Glutamate + Malonate semialdehyde  (cytoplasm)
   Genes: maker_Scaffold_617-augustus-gene-0.115
   KEGG R00908
   Note: No references. Subcellular localization prediction methods were unable to determine the compartment in chich the reaction takes place. Therefore, the reaction is placed in the cytoplasm along with its neighboring reactions. Gene matches with C. variabilis and C. subellipsoidea were identified. Reaction from KEGG.

25. Methylmalonyl-CoA mutase, EC 5.4.99.2
   mmcoa-R ⇌ Succinyl-CoA  (mitochondria)
   Genes: maker_Scaffold_312-snap-gene-0.44
   KEGG R00833
   Note: No references. Subcellular localization prediction methods also determine that the reaction most likely takes place in the mitochondrion. A gene match with C. variabilis was identified. Reaction from KEGG.